1624.0 (lanl/friendlyNets): Glycolysis / Gluconeogenesis
Organism: Ligilactobacillus salivarius
14 reactions and 21 genes.
The model file names no subsystems; reactions are grouped by the subsystem or pathway that their identifiers have in BiGG, VMH, KEGG or MetaCyc, so a group may be only a fragment of its pathway.

- Oxaloacetate + ATP → CO2 + Phosphoenolpyruvate + ADP in the cytosol. ATP:oxaloacetate carboxy-lyase (transphosphorylating;phosphoenolpyruvate-forming) (EC 4.1.1.49), encoded by WP_004563830.1.
- 2-Phospho-D-glycerate ⇌ H2O + Phosphoenolpyruvate in the cytosol. 2-phospho-D-glycerate hydro-lyase (phosphoenolpyruvate-forming) (EC 4.2.1.11), encoded by eno.
- Glyceraldehyde3-phosphate + NAD + Phosphate ⇌ 1,3-Bisphospho-D-glycerate + NADH + H+ in the cytosol. D-Glyceraldehyde-3-phosphate:NAD+ oxidoreductase(phosphorylating) (EC 1.2.1.12, 1.2.1.59), encoded by gap.
- ATP + 3-Phosphoglycerate ⇌ ADP + 1,3-Bisphospho-D-glycerate in the cytosol. ATP:3-phospho-D-glycerate 1-phosphotransferase (EC 2.7.2.3), encoded by PTA89_RS05975.
- beta-D-Glucose 6-phosphate ⇌ D-fructose-6-phosphate in the cytosol. beta-D-Glucose 6-phosphate ketol-isomerase (EC 5.3.1.9), encoded by PTA89_RS02655.
- NAD + L-Lactate ⇌ NADH + Pyruvate + H+ in the cytosol. (S)-Lactate:NAD+ oxidoreductase (EC 1.1.1.27), encoded by WP_003701372.1 or WP_003701076.1 or WP_003700017.1.
- ATP + Pyruvate → ADP + Phosphoenolpyruvate + H+ in the cytosol. ATP:pyruvate 2-O-phosphotransferase (EC 2.7.1.40), encoded by pyk.
- Pyruvate + TPP + H+ → CO2 + 2-Hydroxyethyl-ThPP in the cytosol. pyruvate:thiamin diphosphate acetaldehydetransferase (decarboxylating) (EC 1.2.4.1, 2.2.1.6, 4.1.1.1), encoded by (pdhA and PTA89_RS00840) or WP_003700881.1.
- Lipoamide + 2-Hydroxyethyl-ThPP ⇌ TPP + S-Acetyldihydrolipoamide in the cytosol. 2-(alpha-Hydroxyethyl)thiamine diphosphate:lipoamide (EC 1.2.4.1), encoded by pdhA and PTA89_RS00840.
- Dihydrolipoamide + Acetyl-CoA ⇌ CoA + S-Acetyldihydrolipoamide in the cytosol. acetyl-CoA:enzyme N6-(dihydrolipoyl)lysine S-acetyltransferase (EC 2.3.1.12), encoded by WP_003700830.1.
- Glyceraldehyde3-phosphate ⇌ Glycerone-phosphate in the cytosol. D-glyceraldehyde-3-phosphate aldose-ketose-isomerase (EC 5.3.1.1), encoded by WP_003700616.1.
- 2-Phospho-D-glycerate ⇌ 3-Phosphoglycerate in the cytosol. 2-Phospho-D-glycerate 2,3-phosphomutase (EC 5.4.2.1, 5.4.2.11, 5.4.2.12), encoded by WP_003700694.1 or PTA89_RS07550.
- Ethanol + NAD ⇌ NADH + H+ + Acetaldehyde in the cytosol. Ethanol:NAD+ oxidoreductase (EC 1.1.1.1, 1.1.1.71), encoded by WP_003699427.1 or WP_003699301.1 or WP_003700917.1.
- D-Glucose ⇌ beta-D-Glucose in the cytosol. D-glucose 1-epimerase (EC 5.1.3.3), encoded by WP_004563814.1 or WP_003701193.1.

Genes: WP_004563830.1, pdhA, PTA89_RS00840, pyk, gap, PTA89_RS02655, WP_003701372.1, WP_003701076.1, WP_003700017.1, WP_003700616.1, WP_003700830.1, PTA89_RS05975, WP_003700694.1, PTA89_RS07550, WP_003699427.1, WP_003699301.1, WP_003700917.1, WP_003700881.1, eno, WP_004563814.1, WP_003701193.1